AGORA2 Yersinia pseudotuberculosis B 7194: Aminobenzoate degradation
Organism: Yersinia pseudotuberculosis B 7194
8 reactions and 9 genes.

reaction | equation | compartment | EC | gene rule | PMID
4-Aminobenzoate carboxy-lyase | 4-Aminobenzoate + H+ ⇌ Aniline + CO2 | cytosol | - | QZ34_RS03965 | -
2-Aminobenzoate carboxy-lyase | anthranilate + H+ ⇌ Aniline + CO2 | cytosol | - | QZ34_RS03965 | -
4 hydroxybenzoate carboxy lyase phenol forming | 4-hydroxybenzoate + H+ ⇌ CO2 + Phenol | cytosol | - | QZ34_RS16640 | -
4-Nitrophenyl phosphate phosphohydrolase | 4-nitrophenyl phosphate(2-) + H2O → H+ + phosphate + 4-Hydroxynitrobenzene, p-Nitrophenol | cytosol | 3.1.3.1, 3.1.3.2, 3.1.3.41 | (phoA [WP_002211024.1] or WP_002215467.1 or QZ34_RS03935) or yidA [WP_011193349.1] | -
ATP:anthranilate N-adenylyltransferase | anthranilate + ATP ⇌ N-Adenylylanthranilate + Diphosphate | cytosol | - | QZ34_RS04360 | -
4-aminobenzoate,NADPH:oxygen oxidoreductase (1-hydroxylating, decarboxylating) | 4-Aminobenzoate + 2 H+ + NADPH + O2 → 4-Aminophenol + CO2 + H2O + NADP+ | cytosol | - | QZ34_RS01280 | -
4-aminobenzoate,NADH:oxygen oxidoreductase (1-hydroxylating, decarboxylating) | 4-Aminobenzoate + 2 H+ + NADH + O2 → 4-Aminophenol + CO2 + H2O + NAD+ | cytosol | - | QZ34_RS01280 | -
Acylamide aminohydrolase | Benzamide + H2O → benzoate + Ammonium | cytosol | 3.5.1.4 | QZ34_RS08280 | -